Vitamin B6 metabolism in Limosilactobacillus reuteri SD2112
Subsystem of Lactobacillus reuteri SD2112 (Tjmoutinho/Lactobacillus), a genome-scale metabolic model of Limosilactobacillus reuteri SD2112. It holds 6 reactions and 3 genes.
The model file names no subsystems; reactions are grouped by the subsystem or pathway that their identifiers have in BiGG, VMH, KEGG or MetaCyc, so a group may be only a fragment of its pathway.

1. D-erythrose 4-phosphate:NAD+ oxidoreductase, EC 1.2.1.72
   H2O + NAD + D-Erythrose4-phosphate -> NADH + 2 H+ + 4-Phosphoerythronate  (cytosol)
   Genes: 491077_._3_._peg_._1056

2. ATP:pyridoxal 5'-phosphotransferase, EC 2.7.1.35
   ATP + Pyridoxal <-> ADP + Pyridoxal phosphate + H+  (cytosol)
   Genes: 491077_._3_._peg_._401

3. O-Phospho-4-hydroxy-L-threonine phospho-lyase (adding water), EC 4.2.3.1
   H2O + 4-(Phosphonooxy)-threonine -> Phosphate + 4-Hydroxy-L-threonine  (cytosol)
   Genes: 491077_._3_._peg_._399

4. ATP:pyridoxine 5'-phosphotransferase, EC 2.7.1.-, 2.7.1.35
   ATP + Pyridoxol <-> ADP + H+ + Pyridoxine phosphate  (cytosol)
   Genes: 491077_._3_._peg_._401

5. ATP:pyridoxal 5'-phosphotransferase, EC 2.7.1.35
   ATP + PM <-> ADP + H+ + Pyridoxamine phosphate  (cytosol)
   Genes: 491077_._3_._peg_._401

6. Pyridoxal 5-phosphate synthase
   L-Glutamine + Glyceraldehyde3-phosphate + D-Ribulose5-phosphate -> 3 H2O + Phosphate + Pyridoxal phosphate + L-Glutamate + H+  (cytosol)

Genes: 491077_._3_._peg_._1056, 491077_._3_._peg_._401, 491077_._3_._peg_._399